filtered-Reactions.tbl (DriesClose/Validation-PaRMMoSaHN): glycogen degradation II
Organism: an organism or community that the file does not name
8 reactions and 3 genes.

reaction | equation | compartment | EC | gene rule | PMID
D-Ribose 1,5-phosphomutase | Ribose 1-phosphate ⇌ ribose-5-phosphate | cytosol | 5.4.2.7, 2.7.5.6 | BCPNCO_10615 or BCPNCO_11940 | -
alpha-D-Hexose 1-phosphate 1,6-phosphomutase | alpha-D-Hexose 1-phosphate ⇌ alpha-D-Hexose 6-phosphate | cytosol | 5.4.2.2, 2.7.5.1 | BCPNCO_11940 | -
1,4-alpha-D-Glucan:orthophosphate alpha-D-glucosyltransferase | Phosphate + Starch → Glucose-1-phosphate + Amylose | cytosol | 2.4.1.1 | BCPNCO_08605 | -
alpha-D-Glucose 1-phosphate 1,6-phosphomutase | Glucose-1-phosphate ⇌ D-glucose-6-phosphate | cytosol | 5.4.2.2, 2.7.5.1 | BCPNCO_11940 | -
glycogen phosphorylase | Phosphate + branching glycogen ⇌ Glucose-1-phosphate + glycogen(n-1)branch | cytosol | 2.4.1.1 | BCPNCO_08605 | -
alpha-D-glucose 1,6-phosphomutase | Glucose-1-phosphate ⇌ beta-D-Glucose 6-phosphate | cytosol | 5.4.2.2, 2.7.5.1 | BCPNCO_11940 | -
D-Ribose 1,5-phosphomutase | Ribose 1-phosphate ⇌ alpha-D-Ribose 5-phosphate | cytosol | 5.4.2.7, 2.7.5.6 | BCPNCO_10615 or BCPNCO_11940 | -
R06185 | Phosphate + Dextrin → Glucose-1-phosphate + Amylose | cytosol | 2.4.1.1 | BCPNCO_08605 | -